BOFsensitivity_Yl (jdtibochab/sensitivityAnalysis): Fructose and mannose metabolism
Organism: Yarrowia lipolytica CLIB122
11 reactions and 10 genes.

1. D-fructose 1-phosphate D-glyceraldehyde-3-phosphate-lyase, EC 4.1.2.13
   D-Fructose 1-phosphate <=> D-Glyceraldehyde + Dihydroxyacetone phosphate  (cytosol)
   Genes: YALI0E26004g

2. D-sorbitol dehydrogenase (D-fructose producing), EC 1.1.1.14, 1.1.1.15
   Nicotinamide adenine dinucleotide + D-Sorbitol => H+ + Nicotinamide adenine dinucleotide - reduced + D-Fructose  (cytosol)
   Genes: YALI0E12463g

3. hexokinase (D-fructose:ATP), EC 2.7.1.1, 2.7.1.4
   ATP + D-Fructose <=> H+ + ADP + D-Fructose 6-phosphate  (cytosol)
   Genes: YALI0B22308g

4. 6-phosphofructo-2-kinase
   ATP + D-Fructose 6-phosphate => H+ + ADP + beta-D-fructose 2,6-bisphosphate  (cytosol)
   Genes: YALI0F27885g or YALI0D21010g

5. fructose-2,6-bisphosphate 2-phosphatase
   H2O + beta-D-fructose 2,6-bisphosphate => Phosphate + D-Fructose 6-phosphate  (cytosol)
   Genes: YALI0E17633g

6. mannose-6-phosphate isomerase, EC 5.3.1.8
   D-Mannose 6-phosphate <=> D-Fructose 6-phosphate  (cytosol)
   Genes: YALI0B18348g

7. mannitol dehydrogenase
   Nicotinamide adenine dinucleotide phosphate + D-Mannitol <=> H+ + Nicotinamide adenine dinucleotide phosphate - reduced + D-Fructose  (cytosol)
   Genes: YALI0B16192g

8. hexokinase (D-mannose:ATP), EC 2.7.1.1, 2.7.1.7
   ATP + D-Mannose => H+ + ADP + D-Mannose 6-phosphate  (cytosol)
   Genes: YALI0B22308g

9. phosphomannomutase, EC 5.4.2.8
   D-Mannose 1-phosphate <=> D-Mannose 6-phosphate  (cytosol)
   Genes: YALI0D13112g

10. L-sorbitol dehydrogenase (L-sorbose-producing), EC 1.1.1.14
   Nicotinamide adenine dinucleotide + L Sorbitol => H+ + Nicotinamide adenine dinucleotide - reduced + L Sorbose  (cytosol)
   Genes: YALI0E12463g

11. mannose-1-phosphate guanylyltransferase, EC 2.7.7.13
   H+ + GTP + D-Mannose 1-phosphate => Diphosphate + GDP-D-mannose  (cytosol)
   Genes: YALI0C06490g